A KEGG organism pathway
Organism: Alteromonas sp. RKMC-009 (Prokaryotes > Bacteria > other Gammaproteobacteria > Alteromonas)
Projected from a reference pathway through KEGG orthologs, so not all of it need apply to this organism.

Reactions
- 5-Oxopentanoate <=> Glutarate. 5-Oxopentanoate + NAD+ + H2O <=> Glutarate + NADH + H+ (R02401, EC 1.2.1.20). Catalysed by succinate-semialdehyde dehydrogenase / glutarate-semialdehyde dehydrogenase: DS731_12905, DS731_20910.
- Glutaryl-CoA => Crotonoyl-CoA. Glutaryl-CoA + Electron-transferring flavoprotein <=> Crotonoyl-CoA + Reduced electron-transferring flavoprotein + CO2 (R02488, EC 1.3.8.6). Catalysed by glutaryl-CoA dehydrogenase: DS731_18260.
- Crotonoyl-CoA => (S)-3-Hydroxybutanoyl-CoA. (S)-3-Hydroxybutanoyl-CoA <=> Crotonoyl-CoA + H2O (R03026, EC 4.2.1.17). Catalysed by 3-hydroxyacyl-CoA dehydrogenase / enoyl-CoA hydratase / 3-hydroxybutyryl-CoA epimerase: fadJ (DS731_07705); 3-hydroxyacyl-CoA dehydrogenase / enoyl-CoA hydratase / 3-hydroxybutyryl-CoA epimerase / enoyl-CoA isomerase: fadB (DS731_03315).
- (S)-3-Hydroxybutanoyl-CoA <=> Acetoacetyl-CoA. (S)-3-Hydroxybutanoyl-CoA + NAD+ <=> Acetoacetyl-CoA + NADH + H+ (R01975, EC 1.1.1.35). Catalysed by 3-hydroxyacyl-CoA dehydrogenase / enoyl-CoA hydratase / 3-hydroxybutyryl-CoA epimerase: fadJ; 3-hydroxyacyl-CoA dehydrogenase / enoyl-CoA hydratase / 3-hydroxybutyryl-CoA epimerase / enoyl-CoA isomerase: fadB.
- Acetoacetyl-CoA => Acetyl-CoA. 2 Acetyl-CoA <=> CoA + Acetoacetyl-CoA (R00238, EC 2.3.1.9). Catalysed by acetyl-CoA C-acetyltransferase: DS731_12150.
- [Dihydrolipoyllysine-residue succinyltransferase] S-glutaryldihydrolipoyllysine => Glutaryl-CoA. Glutaryl-CoA + Enzyme N6-(dihydrolipoyl)lysine <=> CoA + [Dihydrolipoyllysine-residue succinyltransferase] S-glutaryldihydrolipoyllysine (R02571, EC 2.3.1.61). Catalysed by 2-oxoglutarate dehydrogenase E2 component (dihydrolipoamide succinyltransferase): odhB (DS731_10440).
- Enzyme N6-(dihydrolipoyl)lysine => Enzyme N6-(lipoyl)lysine. Enzyme N6-(dihydrolipoyl)lysine + NAD+ <=> Enzyme N6-(lipoyl)lysine + NADH + H+ (R07618, EC 1.8.1.4). Catalysed by dihydrolipoyl dehydrogenase: lpdA (DS731_15445).
- D-Lysine <=> 6-Amino-2-oxohexanoate. D-Lysine + 2-Oxo acid <=> 6-Amino-2-oxohexanoate + D-Amino acid (R02851, EC 2.6.1.21). Catalysed by D-alanine transaminase: DS731_11745.
- 4-Trimethylammoniobutanal => 4-Trimethylammoniobutanoate. 4-Trimethylammoniobutanal + NAD+ + H2O <=> 4-Trimethylammoniobutanoate + NADH + H+ (R03283, EC 1.2.1.3). Catalysed by aldehyde dehydrogenase (NAD+): DS731_18425, DS731_12785.

This pathway is Lysine degradation - Alteromonas sp. RKMC-009.
KEGG pathway alr00310
Class: Metabolism > Amino acid metabolism
